Ribosome - Xanthomonas citri pv. citri MN11
KEGG pathway xcr03010
Organism: Xanthomonas citri pv. citri MN11 (Prokaryotes > Bacteria > other Gammaproteobacteria > Xanthomonas)
Derived from the reference map by orthology, which does not show that the pathway is active here.
Class: Genetic Information Processing > Translation

Genes:
J163_02454: SSU ribosomal protein S1P [K02945]
J163_01564: SSU ribosomal protein S2P [K02967]
J163_01101: SSU ribosomal protein S3P [K02982]
J163_01118: SSU ribosomal protein S4P [K02986]
J163_01112: SSU ribosomal protein S5P [K02988]
J163_01770: SSU ribosomal protein S6P [K02990]
J163_01091: SSU ribosomal protein S7P [K02992]
J163_01109: SSU ribosomal protein S8P [K02994]
J163_00607: SSU ribosomal protein S9P [K02996]
J163_01094: SSU ribosomal protein S10P [K02946]
J163_01117: SSU ribosomal protein S11P [K02948]
J163_01090: SSU ribosomal protein S12P [K02950]
J163_01116: SSU ribosomal protein S13P [K02952]
J163_01108: SSU ribosomal protein S14P [K02954]
J163_02847: SSU ribosomal protein S15P [K02956]
J163_01430: SSU ribosomal protein S16P [K02959]
J163_01104: SSU ribosomal protein S17P [K02961]
J163_01771: SSU ribosomal protein S18P [K02963]
J163_01099: SSU ribosomal protein S19P [K02965]
J163_01389: SSU ribosomal protein S20P [K02968]
J163_04023: SSU ribosomal protein S21P [K02970]
J163_01084: LSU ribosomal protein L1P [K02863]
J163_01098: LSU ribosomal protein L2P [K02886]
J163_01095: LSU ribosomal protein L3P [K02906]
J163_01096: LSU ribosomal protein L4P [K02926]
J163_01107: LSU ribosomal protein L5P [K02931]
J163_01110: LSU ribosomal protein L6P [K02933]
J163_01086: LSU ribosomal protein L12P [K02935]
J163_01772: LSU ribosomal protein L9P [K02939]
J163_01085: LSU ribosomal protein L10P [K02864]
J163_01083: LSU ribosomal protein L11P [K02867]
J163_00606: LSU ribosomal protein L13P [K02871]
J163_01105: LSU ribosomal protein L14P [K02874]
J163_01114: LSU ribosomal protein L15P [K02876]
J163_01102: LSU ribosomal protein L16P [K02878]
J163_01120: LSU ribosomal protein L17P [K02879]
J163_01111: LSU ribosomal protein L18P [K02881]
J163_01433: LSU ribosomal protein L19P [K02884]
J163_02756: LSU ribosomal protein L20P [K02887]
J163_01386: LSU ribosomal protein L21P [K02888]
J163_01100: LSU ribosomal protein L22P [K02890]
J163_01097: LSU ribosomal protein L23P [K02892]
J163_01106: LSU ribosomal protein L24P [K02895]
J163_01073: LSU ribosomal protein L25P [K02897]
J163_01387: LSU ribosomal protein L27P [K02899]
J163_04287: LSU ribosomal protein L28P [K02902]
J163_01103: LSU ribosomal protein L29P [K02904]
J163_01113: LSU ribosomal protein L30P [K02907]
J163_03548: LSU ribosomal protein L31P [K02909]
J163_01253: LSU ribosomal protein L32P [K02911]
J163_04286: LSU ribosomal protein L33P [K02913]
J163_04508: LSU ribosomal protein L34P [K02914]
J163_02757: LSU ribosomal protein L35P [K02916]
J163_02456: LSU ribosomal protein L36P [K02919]
J163_04047: 16S ribosomal RNA [K01977]
J163_04423: 16S ribosomal RNA [K01977]
J163_04043: 23S ribosomal RNA [K01980]
J163_04419: 23S ribosomal RNA [K01980]
J163_04042: 5S ribosomal RNA [K01985]
J163_04418: 5S ribosomal RNA [K01985]
